A KEGG organism pathway
Organism: Hymenobacter sublimis (Prokaryotes > Bacteria > Bacteroidota > Hymenobacter)
The steps and any description are KEGG's general ones. This genome's genes are matched to them by orthology.
Only part of this genome's gene assignments is listed here. (part 1 of 2)

Reaction sequence 1
Step 1: D-Fructose 6-phosphate + D-Glyceraldehyde 3-phosphate <=> D-Erythrose 4-phosphate + D-Xylulose 5-phosphate (R01067, EC 2.2.1.1). Catalysed by transketolase: MWH26_10295, MWH26_10310, tkt (MWH26_10985).
Step 2: D-Erythrose 4-phosphate + D-Fructose 6-phosphate <=> Sedoheptulose 7-phosphate + D-Glyceraldehyde 3-phosphate. Sedoheptulose 7-phosphate + D-Glyceraldehyde 3-phosphate <=> D-Erythrose 4-phosphate + D-Fructose 6-phosphate (R08575, EC 2.2.1.2). Catalysed by transaldolase: fsa (MWH26_06140), tal (MWH26_10990).
Step 3: Sedoheptulose 7-phosphate + D-Glyceraldehyde 3-phosphate <=> D-Ribose 5-phosphate + D-Xylulose 5-phosphate (R01641, EC 2.2.1.1). Catalysed by transketolase: MWH26_10295, MWH26_10310, tkt.
Step 4: D-Xylulose 5-phosphate <=> D-Ribulose 5-phosphate. D-Ribulose 5-phosphate <=> D-Xylulose 5-phosphate (R01529, EC 5.1.3.1). Catalysed by ribulose-phosphate 3-epimerase: rpe (MWH26_08400).
Step 5: D-Ribulose 5-phosphate <=> D-Ribose 5-phosphate. D-Ribose 5-phosphate <=> D-Ribulose 5-phosphate (R01056, EC 5.3.1.6). Catalysed by ribose 5-phosphate isomerase B: rpiB (MWH26_17850).

Reaction sequence 2
Step 1: Acetyl-CoA <=> Acetyl phosphate. Acetyl-CoA + Orthophosphate <=> CoA + Acetyl phosphate (R00230, EC 2.3.1.8). Catalysed by phosphate acetyltransferase: pta (MWH26_06905).
Step 2: Acetyl phosphate <=> Acetate. ATP + Acetate <=> ADP + Acetyl phosphate (R00315, EC 2.7.2.1). Catalysed by acetate kinase: MWH26_06915.

Reaction sequence 3 (genes listed for only part of it)
Step 1: CO2 + D-Ribulose 1,5-bisphosphate <=> 3-Phospho-D-glycerate. Reaction R00024.
Step 2: 3-Phospho-D-glycerate <=> 3-Phospho-D-glyceroyl phosphate. ATP + 3-Phospho-D-glycerate <=> ADP + 3-Phospho-D-glyceroyl phosphate (R01512, EC 2.7.2.3). Catalysed by phosphoglycerate kinase: MWH26_04550.
Step 3: 3-Phospho-D-glyceroyl phosphate <=> D-Glyceraldehyde 3-phosphate. D-Glyceraldehyde 3-phosphate + Orthophosphate + NAD+ <=> 3-Phospho-D-glyceroyl phosphate + NADH + H+ (R01061, EC 1.2.1.12). Catalysed by glyceraldehyde 3-phosphate dehydrogenase (phosphorylating): gap (MWH26_09965).
Step 4: D-Glyceraldehyde 3-phosphate <=> Glycerone phosphate (R01015, EC 5.3.1.1). Catalysed by triosephosphate isomerase (TIM): tpiA (MWH26_00885).
Step 5: D-Glyceraldehyde 3-phosphate + Glycerone phosphate <=> D-Fructose 1,6-bisphosphate. D-Fructose 1,6-bisphosphate <=> Glycerone phosphate + D-Glyceraldehyde 3-phosphate (R01068, EC 4.1.2.13). Catalysed by fructose-bisphosphate aldolase, class II: fbaA (MWH26_02460); fructose-bisphosphate aldolase, class I: MWH26_13870.
Step 6: D-Fructose 1,6-bisphosphate <=> D-Fructose 6-phosphate. D-Fructose 1,6-bisphosphate + H2O <=> D-Fructose 6-phosphate + Orthophosphate (R00762, EC 3.1.3.11). Catalysed by fructose-1,6-bisphosphatase I: fbp (MWH26_05220), fbp (MWH26_07210).
Step 7: D-Fructose 6-phosphate + D-Glyceraldehyde 3-phosphate <=> D-Erythrose 4-phosphate + D-Xylulose 5-phosphate. Reaction R01067 (MWH26_10295, MWH26_10310, tkt), as in step 1 of reaction sequence 1.
Step 8: D-Erythrose 4-phosphate + Glycerone phosphate <=> Sedoheptulose 1,7-bisphosphate. Sedoheptulose 1,7-bisphosphate <=> Glycerone phosphate + D-Erythrose 4-phosphate (R01829, EC 4.1.2.13). Catalysed by fructose-bisphosphate aldolase, class II: fbaA; fructose-bisphosphate aldolase, class I: MWH26_13870.
Step 9: From the product of step 7: D-Erythrose 4-phosphate + D-Fructose 6-phosphate <=> Sedoheptulose 7-phosphate + D-Glyceraldehyde 3-phosphate. Reaction R08575 (fsa, tal), as in step 2 of reaction sequence 1.
Step 10: From the product of step 8: Sedoheptulose 1,7-bisphosphate <=> Sedoheptulose 7-phosphate. Reaction R01845.
Step 11: Sedoheptulose 7-phosphate + D-Glyceraldehyde 3-phosphate <=> D-Ribose 5-phosphate + D-Xylulose 5-phosphate. Reaction R01641 (MWH26_10295, MWH26_10310, tkt), as in step 3 of reaction sequence 1.
Step 12: D-Ribose 5-phosphate <=> D-Ribulose 5-phosphate. Reaction R01056 (rpiB), as in step 5 of reaction sequence 1.
Step 13: From the product of step 11: D-Xylulose 5-phosphate <=> D-Ribulose 5-phosphate. Reaction R01529 (rpe), as in step 4 of reaction sequence 1.
Step 14: D-Ribulose 5-phosphate <=> D-Ribulose 1,5-bisphosphate. Reaction R01523.

Reaction sequence 4 (genes listed for only part of it)
Step 1: beta-D-Glucose 6-phosphate <=> D-Glucono-1,5-lactone 6-phosphate. Reaction R02736 or R10907.
Step 2: D-Glucono-1,5-lactone 6-phosphate <=> 6-Phospho-D-gluconate. D-Glucono-1,5-lactone 6-phosphate + H2O <=> 6-Phospho-D-gluconate (R02035, EC 3.1.1.31). Catalysed by 6-phosphogluconolactonase: MWH26_06930.
Step 3: 6-Phospho-D-gluconate <=> D-Ribulose 5-phosphate. 6-Phospho-D-gluconate + NADP+ <=> D-Ribulose 5-phosphate + CO2 + NADPH + H+ (R01528, EC 1.1.1.44). Catalysed by 6-phosphogluconate dehydrogenase: MWH26_10765. Alternatively: 6-Phospho-D-gluconate + NAD+ <=> D-Ribulose 5-phosphate + CO2 + NADH + H+ (R10221, EC 1.1.1.343). Catalysed by 6-phosphogluconate dehydrogenase: MWH26_10765.
Step 4: D-Ribulose 5-phosphate <=> D-Xylulose 5-phosphate. Reaction R01529 (rpe), as in step 4 of reaction sequence 1.
Step 5: From the product of step 3: D-Ribulose 5-phosphate <=> D-Ribose 5-phosphate. Reaction R01056 (rpiB), as in step 5 of reaction sequence 1.
Step 6: D-Ribose 5-phosphate + D-Xylulose 5-phosphate <=> Sedoheptulose 7-phosphate + D-Glyceraldehyde 3-phosphate. Reaction R01641 (MWH26_10295, MWH26_10310, tkt), as in step 3 of reaction sequence 1.
Step 7: Sedoheptulose 7-phosphate + D-Glyceraldehyde 3-phosphate <=> D-Erythrose 4-phosphate + D-Fructose 6-phosphate. Reaction R08575 (fsa, tal), as in step 2 of reaction sequence 1.
Step 8: D-Erythrose 4-phosphate + D-Xylulose 5-phosphate <=> D-Fructose 6-phosphate + D-Glyceraldehyde 3-phosphate. Reaction R01067 (MWH26_10295, MWH26_10310, tkt), as in step 1 of reaction sequence 1.
Step 9: D-Fructose 6-phosphate <=> alpha-D-Glucose 6-phosphate. alpha-D-Glucose 6-phosphate <=> D-Fructose 6-phosphate (R13199, EC 5.3.1.9). Catalysed by glucose-6-phosphate isomerase: MWH26_05375.
Step 10: alpha-D-Glucose 6-phosphate <=> beta-D-Glucose 6-phosphate (R02739, EC 5.3.1.9). Catalysed by glucose-6-phosphate isomerase: MWH26_05375.

Reaction sequence 5 (genes listed for only part of it)
Step 1: Acetyl-CoA <=> Pyruvate. Reaction R01196 or R10866.
Step 2: Pyruvate <=> Phosphoenolpyruvate. Reaction R00199 or R00206.
Step 3: Phosphoenolpyruvate <=> Oxaloacetate. Reaction R00345.
* Alternative to steps 2-3: Pyruvate <=> Oxaloacetate. ATP + Pyruvate + HCO3- <=> ADP + Orthophosphate + Oxaloacetate (R00344, EC 6.4.1.1). Catalysed by pyruvate carboxylase: MWH26_05930.
Step 4: Oxaloacetate <=> (S)-Malate. (S)-Malate + NAD+ <=> Oxaloacetate + NADH + H+ (R00342, EC 1.1.1.37). Catalysed by malate dehydrogenase: mdh (MWH26_02975).
Step 5: (S)-Malate <=> Fumarate. (S)-Malate <=> Fumarate + H2O (R01082, EC 4.2.1.2). Catalysed by fumarate hydratase, class II: fumC (MWH26_17645).
Step 6: Fumarate <=> Succinate. Quinone + Succinate <=> Hydroquinone + Fumarate (R02164, EC 1.3.5.1). Catalysed by succinate dehydrogenase flavoprotein subunit: MWH26_04240; succinate dehydrogenase iron-sulfur subunit: MWH26_04235; succinate dehydrogenase cytochrome b subunit: MWH26_04245.
Step 7: Succinate <=> Succinyl-CoA. ATP + Succinate + CoA <=> ADP + Orthophosphate + Succinyl-CoA (R00405, EC 6.2.1.5). Catalysed by succinyl-CoA synthetase alpha subunit: sucD (MWH26_01970); succinyl-CoA synthetase beta subunit: sucC (MWH26_04490).
Step 8: Succinyl-CoA <=> 2-Oxoglutarate. Reaction R01197.
Step 9: 2-Oxoglutarate <=> Isocitrate. Isocitrate + NADP+ <=> 2-Oxoglutarate + CO2 + NADPH + H+ (R00267, EC 1.1.1.42). Catalysed by isocitrate dehydrogenase: icd (MWH26_01815).
Step 10: Isocitrate <=> cis-Aconitate. Isocitrate <=> cis-Aconitate + H2O (R01900, EC 4.2.1.3). Catalysed by aconitate hydratase: MWH26_04310.
Step 11: cis-Aconitate <=> Citrate. Citrate <=> cis-Aconitate + H2O (R01325, EC 4.2.1.3). Catalysed by aconitate hydratase: MWH26_04310.
Step 12: Citrate <=> (3S)-Citryl-CoA. Reaction R01322.
Step 13: (3S)-Citryl-CoA <=> Oxaloacetate + Acetyl-CoA. Reaction R00354.

Reaction sequence 6 (genes listed for only part of it)
Step 1: D-Galacturonate <=> D-Tagaturonate (R01983, EC 5.3.1.12). Catalysed by glucuronate isomerase: uxaC (MWH26_05195).
Step 2: D-Tagaturonate <=> D-Altronate. D-Altronate + NAD+ <=> D-Tagaturonate + NADH + H+ (R02555, EC 1.1.1.58). Catalysed by tagaturonate reductase: MWH26_05185.
Step 3: D-Altronate <=> 2-Dehydro-3-deoxy-D-gluconate. Reaction R01540.
Step 4: 2-Dehydro-3-deoxy-D-gluconate <=> 2-Dehydro-3-deoxy-6-phospho-D-gluconate. ATP + 2-Dehydro-3-deoxy-D-gluconate <=> ADP + 2-Dehydro-3-deoxy-6-phospho-D-gluconate (R01541, EC 2.7.1.45). Catalysed by 2-dehydro-3-deoxygluconokinase: MWH26_05200.
Step 5: 2-Dehydro-3-deoxy-6-phospho-D-gluconate <=> Pyruvate + D-Glyceraldehyde 3-phosphate. 2-Dehydro-3-deoxy-6-phospho-D-gluconate <=> D-Glyceraldehyde 3-phosphate + Pyruvate (R05605, EC 4.1.2.14). Catalysed by 2-dehydro-3-deoxyphosphogluconate aldolase / (4S)-4-hydroxy-2-oxoglutarate aldolase: MWH26_05205.

Reaction sequence 7 (genes listed for only part of it)
Step 1: Phosphoenolpyruvate <=> (2R)-O-Phospho-3-sulfolactate. (2R)-O-Phospho-3-sulfolactate <=> Sulfite + Phosphoenolpyruvate (R07476, EC 4.4.1.19). Catalysed by phosphosulfolactate synthase: MWH26_15415.
Step 2: (2R)-O-Phospho-3-sulfolactate <=> (2R)-3-Sulfolactate. (2R)-O-Phospho-3-sulfolactate + H2O <=> (2R)-3-Sulfolactate + Orthophosphate (R05789, EC 3.1.3.71). Catalysed by 2-phosphosulfolactate phosphatase: MWH26_13100.
Step 3: (2R)-3-Sulfolactate <=> 3-Sulfopyruvate. (2R)-3-Sulfolactate + NAD+ <=> 3-Sulfopyruvate + NADH + H+ (R07136, EC 1.1.1.337, 1.1.1.37). Catalysed by malate dehydrogenase: mdh; L-2-hydroxycarboxylate dehydrogenase (NAD+): MWH26_14695.
Step 4: 3-Sulfopyruvate <=> Sulfoacetaldehyde. Reaction R05774.
Step 5: Sulfoacetaldehyde <=> Coenzyme M. Reaction R09153.

Reaction sequence 8 (genes listed for only part of it)
Step 1: Sulfate <=> Adenylyl sulfate. ATP + Sulfate <=> Diphosphate + Adenylyl sulfate (R00529, EC 2.7.7.4). Catalysed by sulfate adenylyltransferase subunit 1: MWH26_06235; sulfate adenylyltransferase subunit 2: cysD (MWH26_06240).
Step 2: Adenylyl sulfate <=> 3'-Phosphoadenylyl sulfate. Reaction R00509.
Step 3: 3'-Phosphoadenylyl sulfate <=> Sulfite. Thioredoxin + 3'-Phosphoadenylyl sulfate <=> Thioredoxin disulfide + Sulfite + Adenosine 3',5'-bisphosphate (R02021, EC 1.8.4.8). Catalysed by phosphoadenosine phosphosulfate reductase: MWH26_06245.
Step 4: Sulfite <=> Hydrogen sulfide. Hydrogen sulfide + 3 NADP+ + 3 H2O <=> Sulfite + 3 NADPH + 3 H+ (R00858, EC 1.8.1.2). Catalysed by sulfite reductase (NADPH) flavoprotein alpha-component: MWH26_06225; sulfite reductase (NADPH) hemoprotein beta-component: MWH26_06210.

Further reactions
* Acetyl-CoA <=> Malonyl-CoA. ATP + Acetyl-CoA + HCO3- <=> ADP + Orthophosphate + Malonyl-CoA (R00742, EC 6.4.1.2). Catalysed by acetyl-CoA carboxylase, biotin carboxylase subunit: accC (MWH26_06810), accC (MWH26_08275); acetyl-CoA carboxylase carboxyl transferase subunit alpha: MWH26_09410; acetyl-CoA carboxylase carboxyl transferase subunit beta: accD (MWH26_13865); acetyl-CoA carboxylase biotin carboxyl carrier protein: accB (MWH26_06815).
* Propanoyl-CoA <=> (S)-Methylmalonyl-CoA. ATP + Propanoyl-CoA + HCO3- <=> ADP + Orthophosphate + (S)-Methylmalonyl-CoA (R01859, EC 6.4.1.3). Catalysed by propionyl-CoA carboxylase beta subunit: MWH26_03205.
* (S)-Methylmalonyl-CoA <=> (R)-Methylmalonyl-CoA. (R)-Methylmalonyl-CoA <=> (S)-Methylmalonyl-CoA (R02765, EC 5.1.99.1). Catalysed by methylmalonyl-CoA/ethylmalonyl-CoA epimerase: mce (MWH26_11360).
* (R)-Methylmalonyl-CoA <=> Succinyl-CoA (R00833, EC 5.4.99.2). Catalysed by methylmalonyl-CoA mutase: MWH26_13280, scpA (MWH26_13285).
* (S)-3-Hydroxybutanoyl-CoA <=> Acetoacetyl-CoA. (S)-3-Hydroxybutanoyl-CoA + NAD+ <=> Acetoacetyl-CoA + NADH + H+ (R01975, EC 1.1.1.35). Catalysed by 3-hydroxyacyl-CoA dehydrogenase: MWH26_00725.
* Acetoacetyl-CoA <=> Acetyl-CoA. 2 Acetyl-CoA <=> CoA + Acetoacetyl-CoA (R00238, EC 2.3.1.16, 2.3.1.9). Catalysed by acetyl-CoA C-acetyltransferase: MWH26_06665; acetyl-CoA acyltransferase: MWH26_00735.
* Catechol <=> 2-Hydroxymuconate semialdehyde. Catechol + Oxygen <=> 2-Hydroxymuconate semialdehyde (R00816, EC 1.13.11.2). Catalysed by catechol 2,3-dioxygenase: MWH26_19795.
* 2-Hydroxymuconate semialdehyde <=> 2-Hydroxymuconate. 2-Hydroxymuconate semialdehyde + NAD+ + H2O <=> 2-Hydroxymuconate + NADH + H+ (R02762, EC 1.2.1.85). Catalysed by aminomuconate-semialdehyde/2-hydroxymuconate-6-semialdehyde dehydrogenase: MWH26_18750.
* 4-Methylcatechol <=> 2-Hydroxy-5-methyl-cis,cis-muconic semialdehyde. 4-Methylcatechol + Oxygen <=> 2-Hydroxy-5-methyl-cis,cis-muconic semialdehyde (R05295, EC 1.13.11.2). Catalysed by catechol 2,3-dioxygenase: MWH26_19795.
* 2-Hydroxy-5-methyl-cis,cis-muconic semialdehyde <=> 2-Hydroxy-5-methyl-cis,cis-muconate. 2-Hydroxy-5-methyl-cis,cis-muconic semialdehyde + NAD+ + H2O <=> 2-Hydroxy-5-methyl-cis,cis-muconate + NADH + H+ (R05353, EC 1.2.1.85). Catalysed by aminomuconate-semialdehyde/2-hydroxymuconate-6-semialdehyde dehydrogenase: MWH26_18750.
* (2S)-Ethylmalonyl-CoA <=> (2R)-Ethylmalonyl-CoA (R09979, EC 5.1.99.1). Catalysed by methylmalonyl-CoA/ethylmalonyl-CoA epimerase: mce.
* Oxaloacetate + Acetyl-CoA <=> Citrate. Citrate + CoA <=> Acetyl-CoA + H2O + Oxaloacetate (R00351, EC 2.3.3.1). Catalysed by citrate synthase: MWH26_07930.
* Isocitrate <=> Oxalosuccinate. Isocitrate + NADP+ <=> Oxalosuccinate + NADPH + H+ (R01899, EC 1.1.1.42). Catalysed by isocitrate dehydrogenase: icd.
* Oxalosuccinate <=> 2-Oxoglutarate. Oxalosuccinate <=> 2-Oxoglutarate + CO2 (R00268, EC 1.1.1.42). Catalysed by isocitrate dehydrogenase: icd.
* 2-Oxoglutarate <=> L-Glutamate. L-Glutamate + NADP+ + H2O <=> 2-Oxoglutarate + Ammonia + NADPH + H+ (R00248, EC 1.4.1.3). Catalysed by glutamate dehydrogenase (NAD(P)+): MWH26_00745, MWH26_18615.
* 5-Oxopentanoate <=> Glutarate. 5-Oxopentanoate + NAD+ + H2O <=> Glutarate + NADH + H+ (R02401, EC 1.2.1.20). Catalysed by succinate-semialdehyde dehydrogenase / glutarate-semialdehyde dehydrogenase: MWH26_06970.
* Glutaryl-CoA <=> Crotonoyl-CoA. Glutaryl-CoA + Electron-transferring flavoprotein <=> Crotonoyl-CoA + Reduced electron-transferring flavoprotein + CO2 (R02488, EC 1.3.8.6). Catalysed by glutaryl-CoA dehydrogenase: MWH26_14305.
* L-2-Aminoadipate 6-semialdehyde <=> L-2-Aminoadipate (R13037). Catalysed by L-aminoadipate-semialdehyde dehydrogenase: MWH26_14595.
* Glycine <=> L-Serine. 5,10-Methylenetetrahydrofolate + Glycine + H2O <=> Tetrahydrofolate + L-Serine (R00945, EC 2.1.2.1). Catalysed by glycine hydroxymethyltransferase: MWH26_17840.
* 2-Phospho-D-glycerate <=> Phosphoenolpyruvate. 2-Phospho-D-glycerate <=> Phosphoenolpyruvate + H2O (R00658, EC 4.2.1.11). Catalysed by enolase 1/2/3: eno (MWH26_14770).
* Phenylacetyl-CoA <=> 2-(1,2-Epoxy-1,2-dihydrophenyl)acetyl-CoA. Phenylacetyl-CoA + Oxygen + NADPH + H+ <=> 2-(1,2-Epoxy-1,2-dihydrophenyl)acetyl-CoA + H2O + NADP+ (R09838, EC 1.14.13.149). Catalysed by ring-1,2-phenylacetyl-CoA epoxidase subunit PaaA: paaA (MWH26_10790); ring-1,2-phenylacetyl-CoA epoxidase subunit PaaB: paaB (MWH26_10795); ring-1,2-phenylacetyl-CoA epoxidase subunit PaaC: paaC (MWH26_10800); ring-1,2-phenylacetyl-CoA epoxidase subunit PaaD: paaJ (MWH26_10805).
* 2-(1,2-Epoxy-1,2-dihydrophenyl)acetyl-CoA <=> 2-Oxepin-2(3H)-ylideneacetyl-CoA (R09837, EC 5.3.3.18). Catalysed by 2-(1,2-epoxy-1,2-dihydrophenyl)acetyl-CoA isomerase: MWH26_10810.
* 2-Oxepin-2(3H)-ylideneacetyl-CoA <=> 3-Oxo-5,6-dehydrosuberyl-CoA semialdehyde. 2-Oxepin-2(3H)-ylideneacetyl-CoA + H2O <=> 3-Oxo-5,6-dehydrosuberyl-CoA semialdehyde (R09836, EC 3.3.2.12). Catalysed by oxepin-CoA hydrolase / 3-oxo-5,6-dehydrosuberyl-CoA semialdehyde dehydrogenase: paaZ (MWH26_10840).
* 3-Oxo-5,6-dehydrosuberyl-CoA semialdehyde <=> 3-Oxo-5,6-dehydrosuberyl-CoA. 3-Oxo-5,6-dehydrosuberyl-CoA semialdehyde + NADP+ + H2O <=> 3-Oxo-5,6-dehydrosuberyl-CoA + NADPH + H+ (R09820, EC 1.2.1.91). Catalysed by oxepin-CoA hydrolase / 3-oxo-5,6-dehydrosuberyl-CoA semialdehyde dehydrogenase: paaZ.
* 3-Oxo-5,6-dehydrosuberyl-CoA <=> 5-Carboxy-2-pentenoyl-CoA. 3-Oxo-5,6-dehydrosuberyl-CoA + CoA <=> 5-Carboxy-2-pentenoyl-CoA + Acetyl-CoA (R09839, EC 2.3.1.223). Catalysed by 2-(1,2-epoxy-1,2-dihydrophenyl)acetyl-CoA isomerase: MWH26_10810.
* (3S)-3-Hydroxyadipyl-CoA <=> 3-Oxoadipyl-CoA. (3S)-3-Hydroxyadipyl-CoA + NAD+ <=> 3-Oxoadipyl-CoA + NADH + H+ (R06941, EC 1.1.1.157). Catalysed by 3-hydroxybutyryl-CoA dehydrogenase: MWH26_07970, MWH26_10815.
* 3-Oxoadipyl-CoA <=> Succinyl-CoA. Succinyl-CoA + Acetyl-CoA <=> CoA + 3-Oxoadipyl-CoA (R00829, EC 2.3.1.16, 2.3.1.174). Catalysed by acetyl-CoA acyltransferase: MWH26_00735; 3-oxoadipyl-CoA thiolase: pcaF (MWH26_10825).
* Coenzyme M 7-mercaptoheptanoylthreonine-phosphate heterodisulfide <=> Coenzyme B + Coenzyme M. Coenzyme M 7-mercaptoheptanoylthreonine-phosphate heterodisulfide + Dihydromethanophenazine <=> Coenzyme B + Coenzyme M + Methanophenazine (R04540, EC 1.8.98.1). Catalysed by heterodisulfide reductase subunit D: MWH26_18390.
* Acetate <=> Acetyl-CoA. ATP + Acetate + CoA <=> AMP + Diphosphate + Acetyl-CoA (R00235, EC 6.2.1.1). Catalysed by acetyl-CoA synthetase: acs (MWH26_07565).
* 10-Formyltetrahydrofolate <=> 5,10-Methenyltetrahydrofolate. 5,10-Methenyltetrahydrofolate + H2O <=> 10-Formyltetrahydrofolate + H+ (R01655, EC 3.5.4.9). Catalysed by methylenetetrahydrofolate dehydrogenase (NADP+) / methenyltetrahydrofolate cyclohydrolase: MWH26_07905.
* 5,10-Methenyltetrahydrofolate <=> 5,10-Methylenetetrahydrofolate. 5,10-Methylenetetrahydrofolate + NADP+ <=> 5,10-Methenyltetrahydrofolate + NADPH (R01220, EC 1.5.1.5). Catalysed by methylenetetrahydrofolate dehydrogenase (NADP+) / methenyltetrahydrofolate cyclohydrolase: MWH26_07905.
* 5,10-Methylenetetrahydrofolate <=> 5-Methyltetrahydrofolate. 5-Methyltetrahydrofolate + NAD+ <=> 5,10-Methylenetetrahydrofolate + NADH + H+ (R07168, EC 1.5.1.54). Catalysed by methylenetetrahydrofolate reductase (NADH): metF (MWH26_17025).
* L-Aspartate <=> 4-Phospho-L-aspartate. ATP + L-Aspartate <=> ADP + 4-Phospho-L-aspartate (R00480, EC 2.7.2.4). Catalysed by aspartate kinase: MWH26_05275, MWH26_07205; bifunctional aspartokinase / homoserine dehydrogenase 1: thrA (MWH26_17540).
* 4-Phospho-L-aspartate <=> L-Aspartate 4-semialdehyde. L-Aspartate 4-semialdehyde + Orthophosphate + NADP+ <=> 4-Phospho-L-aspartate + NADPH + H+ (R02291, EC 1.2.1.11). Catalysed by aspartate-semialdehyde dehydrogenase: MWH26_15540.
* L-Ribulose 5-phosphate <=> D-Xylulose 5-phosphate (R05850, EC 5.1.3.4). Catalysed by L-ribulose-5-phosphate 4-epimerase: MWH26_11030.
* D-Fructose 6-phosphate <=> D-Fructose 1,6-bisphosphate. ATP + D-Fructose 6-phosphate <=> ADP + D-Fructose 1,6-bisphosphate (R00756, EC 2.7.1.11). Catalysed by 6-phosphofructokinase 1: pfkA (MWH26_10365); 6-phosphofructokinase 2: MWH26_01615.
* Oxaloacetate <=> Phosphoenolpyruvate. ATP + Oxaloacetate <=> ADP + Phosphoenolpyruvate + CO2 (R00341, EC 4.1.1.49). Catalysed by phosphoenolpyruvate carboxykinase (ATP): pckA (MWH26_09365).
* (S)-Malate <=> Pyruvate + CO2. (S)-Malate + NADP+ <=> Pyruvate + CO2 + NADPH + H+ (R00216, EC 1.1.1.40). Catalysed by malate dehydrogenase (oxaloacetate-decarboxylating)(NADP+): MWH26_15740.
* Thiosulfate <=> Tetrathionate. 2 Thiosulfate + 2 Ferricytochrome c <=> Tetrathionate + 2 Ferrocytochrome c (R00029, EC 1.8.2.2). Catalysed by thiosulfate dehydrogenase: MWH26_20120.
* (S)-Malate <=> Oxaloacetate. (S)-Malate + Quinone <=> Oxaloacetate + Hydroquinone (R00361, EC 1.1.5.4). Catalysed by malate dehydrogenase (quinone): MWH26_05455.
* Acetaldehyde <=> Acetate. Acetaldehyde + NAD+ + H2O <=> Acetate + NADH + H+ (R00710, EC 1.2.1.3). Catalysed by aldehyde dehydrogenase (NAD+): MWH26_16285.
* Fumarate + Acetoacetate <=> 4-Fumarylacetoacetate. Acetoacetate + Fumarate <=> 4-Fumarylacetoacetate + H2O (R01364, EC 3.7.1.2). Catalysed by fumarylacetoacetase: fahA (MWH26_07570).
* Pyruvate <=> Phosphoenolpyruvate. ATP + Pyruvate <=> ADP + Phosphoenolpyruvate (R00200, EC 2.7.1.40). Catalysed by pyruvate kinase: pyk (MWH26_02425).
* Pyruvate <=> Acetyl-CoA. Pyruvate + CoA + NAD+ <=> Acetyl-CoA + CO2 + NADH + H+ (R00209, EC 1.2.1.104). Catalysed by pyruvate dehydrogenase E1 component subunit alpha: pdhA (MWH26_18155); pyruvate dehydrogenase E1 component subunit beta: MWH26_06555; dihydrolipoyl dehydrogenase: lpdA (MWH26_03715), lpdA (MWH26_16395); pyruvate dehydrogenase E2 component (dihydrolipoyllysine-residue acetyltransferase): MWH26_11825.

This pathway is Microbial metabolism in diverse environments - Hymenobacter sublimis.
KEGG pathway hsb01120
Class: Pathway map
